1319815.3 (emmamglass/ProbioticsAndWomensHealth): Pantothenate and CoA biosynthesis
Organism: Cetobacterium somerae ATCC BAA-474
14 reactions and 15 genes.
The model file names no subsystems; reactions are grouped by the subsystem or pathway that their identifiers have in BiGG, VMH, KEGG or MetaCyc, so a group may be only a fragment of its pathway.
The model names genes by KEGG entries, such as cms:CMS2660. These are probably homologs, not this organism's own genes.

reaction | equation | compartment | EC | gene rule | PMID
ATP:pantothenate 4'-phosphotransferase | Pantetheine + ATP ⇌ Phosphopantetheine + ADP + H+ | cytosol | 2.7.1.33, 2.7.1.34 | cms:CMS2660 or fva:FV113G1_06650 | -
Pantetheine-Phosphate Adenylyltransferase | ATP + Phosphopantetheine → Dephospho-CoA + PPi | cytosol | 2.7.7.3 | ful:C4N20_08765 | -
Dephospho-CoA nucleotidohydrolase | H2O + Dephospho-CoA ⇌ AMP + 2 H+ + Phosphopantetheine | cytosol | 3.6.1.9 | nah:F5544_28270 or gan:UMN179_00925 | -
Dephospho-Coa Kinase | ATP + Dephospho-CoA → ADP + CoA + H+ | cytosol | 2.7.1.24 | fne:FSDG_01821 | -
ATP:pantothenate 4'-phosphotransferase | N-Pantothenoylcysteine + ATP ⇌ (R)-4'-Phosphopantothenoyl-L-cysteine + ADP + H+ | cytosol | 2.7.1.33 | cms:CMS2660 or fva:FV113G1_06650 | -
N-[(R)-4'-Phosphopantothenoyl]-L-cysteine carboxy-lyase | (R)-4'-Phosphopantothenoyl-L-cysteine + H+ → CO2 + Phosphopantetheine | cytosol | 4.1.1.36 | fmo:C4N19_10430 | -
CoA:apo-[acyl-carrier-protein] pantetheinephosphotransferase | apo-ACP + CoA ⇌ Adenosine 3-5-bisphosphate + ACP | cytosol | 2.7.8.-, 2.7.8.7 | fva:FV113G1_29670 or nci:NCTC10296_00707 | -
Acetolactate Synthase | 2 Pyruvate + H+ → CO2 + ALCTT | cytosol | 2.2.1.6 | ipo:Ilyop_2483 or ipo:Ilyop_2484 | -
2,3-Dihydroxy-3-Methylbutanoate:Nadp+ Oxidoreductase (Isomerizing) | ALCTT + NADPH + H+ ⇌ 2,3-Dihydroxy-isovalerate + NADP | cytosol | 1.1.1.86 | tma:TM0550 | -
2,3-Dihydroxy-3-methylbutanoate hydro-lyase | 2,3-Dihydroxy-isovalerate → H2O + 3-Methyl-2-oxobutanoate | cytosol | 4.2.1.9 | lsz:JCM16776_0343 | -
(R)-Pantoate:NADP+ 2-oxidoreductase | Pantoate + NADP ⇌ 2-Dehydropantoate + NADPH + H+ | cytosol | 1.1.1.169 | cpr:CPR_0771 or sdz:Asd1617_00381 | -
ATP:pantothenate 4-phosphotransferase | H2O [cytosol] + ATP [cytosol] + PAN [extracellular] → ADP [cytosol] + Phosphate [cytosol] + H+ [cytosol] + PAN [cytosol] | several | - | - | -
ATP:pantothenate 4'-phosphotransferase | PAN + ATP ⇌ 4-phosphopantothenate + ADP + H+ | cytosol | 2.7.1.33 | cms:CMS2660 or fva:FV113G1_06650 | -
(R)-4'-Phosphopantothenate:L-Cysteine Ligase | 4-phosphopantothenate + CTP + L-Cysteine → PPi + CMP + 2 H+ + (R)-4'-Phosphopantothenoyl-L-cysteine | cytosol | 6.3.2.5 | fmo:C4N19_10430 | -

Genes: cms:CMS2660, fva:FV113G1_06650, tma:TM0550, ful:C4N20_08765, fva:FV113G1_29670, nci:NCTC10296_00707, ipo:Ilyop_2483, ipo:Ilyop_2484, nah:F5544_28270, gan:UMN179_00925, cpr:CPR_0771, sdz:Asd1617_00381, lsz:JCM16776_0343, fmo:C4N19_10430, fne:FSDG_01821